Chlorocyclohexane and chlorobenzene degradation - Prochlorococcus marinus MIT 9312
KEGG pathway pmi00361
Organism: Prochlorococcus marinus MIT 9312 (Prokaryotes > Bacteria > Cyanobacteriota > Prochlorococcus)
Projected from a reference pathway through KEGG orthologs, so not all of it need apply to this organism.
Class: Metabolism > Xenobiotics biodegradation and metabolism

## Reactions
* 2,5-Dichloro-carboxymethylenebut-2-en-4-olide => 2,5-Dichloro-4-oxohex-2-enedioate. 2,5-Dichloro-carboxymethylenebut-2-en-4-olide + H2O <=> 2,5-Dichloro-4-oxohex-2-enedioate (R06835, EC 3.1.1.45). Catalysed by carboxymethylenebutenolidase: PMT9312_1497.
* cis-2-Chloro-4-carboxymethylenebut-2-en-1,4-olide => 2-Chloromaleylacetate. cis-2-Chloro-4-carboxymethylenebut-2-en-1,4-olide + H2O <=> 2-Chloromaleylacetate (R05511, EC 3.1.1.45). Catalysed by carboxymethylenebutenolidase: PMT9312_1497.
* trans-4-Carboxymethylenebut-2-en-4-olide => 2-Maleylacetate. trans-4-Carboxymethylenebut-2-en-4-olide + H2O <=> 2-Maleylacetate (R06838, EC 3.1.1.45). Catalysed by carboxymethylenebutenolidase: PMT9312_1497.
* cis-4-Carboxymethylenebut-2-en-4-olide => 2-Maleylacetate. cis-4-Carboxymethylenebut-2-en-4-olide + H2O <=> 2-Maleylacetate (R03893, EC 3.1.1.45). Catalysed by carboxymethylenebutenolidase: PMT9312_1497.
* Protoanemonin => cis-Acetylacrylate. Protoanemonin + H2O <=> cis-Acetylacrylate (R05510, EC 3.1.1.45). Catalysed by carboxymethylenebutenolidase: PMT9312_1497.
* 2,3,5-Trichlorodienelactone => 2,3,5-Trichloromaleylacetate. 2,3,5-Trichlorodienelactone + H2O <=> 2,3,5-Trichloromaleylacetate (R09136, EC 3.1.1.45). Catalysed by carboxymethylenebutenolidase: PMT9312_1497.
